Selenoamino acid metabolism in an organism or community that the file does not name
Subsystem of SRR9220446.asm1 (Gibbons-Lab/2021_microbiome_course_data), a genome-scale metabolic model of an organism or community that the file does not name. It holds 4 reactions and 6 genes.
The model file names no subsystems; reactions are grouped by the subsystem or pathway that their identifiers have in BiGG, VMH, KEGG or MetaCyc, so a group may be only a fragment of its pathway.

- ATP + H+ + Selenate → Adenylylselenate + Diphosphate in the cytosol. Selenate adenylyltransferase (EC 2.7.7.4), encoded by k141_111_420 or (k141_111_418 and k141_111_419). MetaNetX MNXR104310.
- Adenylylselenate + ATP → 3'-Phosphoadenylylselenate + ADP + H+ in the cytosol. Adenylyl-selenate kinase (EC 2.7.1.25), encoded by k141_111_420 or (k141_111_418 and k141_111_419). MetaNetX MNXR95491.
- O-Acetyl-L-serine + Selenide → Acetate + Selenocysteine in the cytosol. O3-Acetyl-L-serine acetate-lyase (adding hydrogen sulfide), cytosol (EC 2.5.1.47), encoded by k141_113_140 or k141_113_146. KEGG R03601; MetaNetX MNXR95414.
- NADPH + Selenocysteine → L-Alanine + NADP+ + Selenide in the cytosol. Selenocysteine lyase (nadph), encoded by k141_51_290. MetaNetX MNXR104313.